One subsystem of CP032419 (sDiegoMart/coralme), a genome-scale metabolic model of an organism or community that the file does not name: 6 reactions and 5 genes.
The model file names no subsystems; reactions are grouped by the subsystem or pathway that their identifiers have in BiGG, VMH, KEGG or MetaCyc, so a group may be only a fragment of its pathway.

1. Flavodoxin reductase (NADPH), EC 1.18.1.2
   NADPH + 2 Flavodoxin semi oxidized -> H+ + NADP+ + 2 Flavodoxin reduced  (cytosol)
   Genes: G_PA14_20140 [D3880_06855] and G_PA14_19660 [D3880_05235]
   MetaNetX MNXR99599

2. Ferredoxin oxidoreductase, EC 1.18.1.2
   H+ + NADP+ + 2 Ferredoxin oxided form 2Fe 2S <-> NADPH + 2 Ferredoxin oxided form 2Fe 2S  (cytosol)
   Genes: G_PA14_14800 [D3880_05970] and G_PA14_61060 [D3880_19230]

3. Ferredoxin oxidoreductase, EC 1.18.1.2
   H+ + NAD+ + 2 Ferredoxin oxided form 2Fe 2S <-> NADH + 2 Ferredoxin oxided form 2Fe 2S  (cytosol)
   Genes: G_PA14_14800 [D3880_05970] and G_PA14_61060 [D3880_19230]

4. Ferric dicitrate chelation
   2 Citrate + Fe3+ <-> Fe(III)dicitrate  (cytosol)
   Genes: G_PA_s0001 [PA_s0001]

5. Ferric dicitrate reductase  frxr 22, EC 1.18.1.2
   Ferredoxin oxided form 2Fe 2S + Fe(III)dicitrate -> 2 Citrate + Fe2+ + Ferredoxin oxided form 2Fe 2S  (cytosol)
   Genes: G_PA14_14800 [D3880_05970] and G_PA14_61060 [D3880_19230]

6. Ferric dicitrate reductase  fmn, EC 1.18.1.2
   Reduced FMN + 2 Fe(III)dicitrate -> 2 H+ + 4 Citrate + FMN + 2 Fe2+  (cytosol)
   Genes: G_PA14_20140 [D3880_06855] or G_PA14_61060 [D3880_19230]

Genes: G_PA14_20140, G_PA14_19660, G_PA14_14800, G_PA14_61060, G_PA_s0001

Subsystem: Iron uptake and metabolism